Cardiolipin Biosynthesis CL(20:2(11Z,14Z)/20:5(5Z,8Z,11Z,14Z,17Z)/20:4(5Z,8Z,11Z,14Z)/22:6(4Z,7Z,10Z,13Z,16Z,19Z)) (SMP0337552)

Organism: Mus musculus
Category: Metabolite Pathway / Metabolic

Summary:
Cardiolipin (CL) is an important component of the inner mitochondrial membrane where it constitutes about 20% of the total lipid composition. It is essential for the optimal function of numerous enzymes that are involved in mitochondrial energy metabolism (Wikipedia). Cardiolipin biosynthesis occurs mainly in the mitochondria, but there also exists an alternative synthesis route for CDP-diacylglycerol that takes place in the endoplasmic reticulum. This second route may supplement this pathway. All membrane-localized enzymes are coloured dark green in the image. First, dihydroxyacetone phosphate (or glycerone phosphate) from glycolysis is used by the cytosolic enzyme glycerol-3-phosphate dehydrogenase [NAD(+)] to synthesize sn-glycerol 3-phosphate. Second, the mitochondrial outer membrane enzyme glycerol-3-phosphate acyltransferase esterifies an acyl-group to the sn-1 position of sn-glycerol 3-phosphate to form 1-acyl-sn-glycerol 3-phosphate (lysophosphatidic acid or LPA). Third, the enzyme 1-acyl-sn-glycerol-3-phosphate acyltransferase converts LPA into phosphatidic acid (PA or 1,2-diacyl-sn-glycerol 3-phosphate) by esterifying an acyl-group to the sn-2 position of the glycerol backbone. PA is then transferred to the inner mitochondrial membrane to continue cardiolipin synthesis. Fourth, magnesium-dependent phosphatidate cytidylyltransferase catalyzes the conversion of PA into CDP-diacylglycerol. Fifth, CDP-diacylglycerol--glycerol-3-phosphate 3-phosphatidyltransferase synthesizes phosphatidylglycerophosphate (PGP). Sixth, phosphatidylglycerophosphatase and protein-tyrosine phosphatase dephosphorylates PGP to form phosphatidylglycerol (PG). Last, cardiolipin synthase catalyzes the synthesis of cardiolipin by transferring a phosphatidyl group from a second CDP-diacylglycerol to PG. It requires a divalent metal cation cofactor.

Proteins:
Glycerol-3-phosphate dehydrogenase [NAD(+)], cytoplasmic (Gpd1, P13707); Glycerol-3-phosphate dehydrogenase [NAD(+)], cytoplasmic (Gpd1, Q5DTS5); 1-Acyl-sn-glycerol-3-phosphate acyltransferase epsilon (Agpat5, Q9D1E8); 1-acyl-sn-glycerol-3-phosphate acyltransferase epsilon (Agpat5, Q8CGN6); Phosphatidate cytidylyltransferase 2 (Cds2, Q99L43); Phosphatidate cytidylyltransferase 2 (Cds2, Q6NSU1); CDP-diacylglycerol--glycerol-3-phosphate 3-phosphatidyltransferase, mitochondrial (Pgs1, Q8BHF7); CDP-diacylglycerol--glycerol-3-phosphate 3-phosphatidyltransferase, mitochondrial (Pgs1, Q8R4R7); Phosphatidylglycerophosphatase and protein-tyrosine phosphatase 1 (Ptpmt1, Q66GT5); Phosphatidylglycerophosphatase and protein-tyrosine phosphatase 1 (Ptpmt1, Q9D622); Glycerol-3-phosphate acyltransferase; Cardiolipin synthase

Genes in the diagram:
Gpam, Crls1

Metabolites:
CDP-DG(20:4(5Z,8Z,11Z,14Z)/22:6(4Z,7Z,10Z,13Z,16Z,19Z)); Coenzyme A; Cytidine monophosphate; Cytidine triphosphate; Dihydroxyacetone phosphate; Eicosadienoyl-CoA; Eicosapentaenoyl-CoA; Glycerol 3-phosphate; Hydrogen Ion; LysoPA(20:2(11Z,14Z)/0:0); NAD; NADH; PA(20:2(11Z,14Z)/20:5(5Z,8Z,11Z,14Z,17Z)); PG(16:0/16:0); Phosphate; Pyrophosphate; Water

Reactions among these elements:
1. Dihydroxyacetone phosphate + NADH => Glycerol 3-phosphate + NAD; enzyme: Glycerol-3-phosphate dehydrogenase [NAD(+)], cytoplasmic (Gpd1)
2. Eicosadienoyl-CoA + Glycerol 3-phosphate => Coenzyme A + LysoPA(20:2(11Z,14Z)/0:0); enzyme: Glycerol-3-phosphate acyltransferase (Gpam)
3. LysoPA(20:2(11Z,14Z)/0:0) + Eicosapentaenoyl-CoA => Coenzyme A + PA(20:2(11Z,14Z)/20:5(5Z,8Z,11Z,14Z,17Z)); enzyme: 1-Acyl-sn-glycerol-3-phosphate acyltransferase epsilon

References:
PMID 3027100, PMID 3755721, PMID 3015943, PMID 1721057, PMID 16682971, PMID 16141072